SRR9221955.asm1 (Gibbons-Lab/2021_microbiome_course_data): Glutamate metabolism
Organism: an organism or community that the file does not name
7 reactions and 13 genes.
The model file names no subsystems; reactions are grouped by the subsystem or pathway that their identifiers have in BiGG, VMH, KEGG or MetaCyc, so a group may be only a fragment of its pathway.

1. Glutaminase, EC 1.4.1.13, 1.4.7.1, 3.5.1.2, 3.5.1.38, 4.3.3.6, 6.3.4.2, 6.3.5.2, 6.3.5.4, 6.3.5.5
   L-Glutamine + H2O → L-Glutamate + Ammonium  (periplasm)
   Genes: k79_87_10

2. UDP N acetylglucosamine diphosphorylase, EC 2.7.7.23
   N-Acetyl-D-glucosamine 1-phosphate + H+ + UTP ⇌ Diphosphate + UDP-N-acetyl-D-galactosamine  (cytosol)
   Genes: k79_70_69

3. Glutamine synthetase, EC 6.3.1.2
   ATP + L-Glutamate + Ammonium → ADP + L-Glutamine + H+ + Phosphate  (cytosol)
   Genes: k79_118_10

4. Glutaminase, EC 1.4.1.13, 1.4.7.1, 3.5.1.2, 3.5.1.38, 4.3.3.6, 6.3.4.2, 6.3.5.2, 6.3.5.4, 6.3.5.5
   L-Glutamine + H2O → L-Glutamate + Ammonium  (cytosol)
   Genes: k79_132_14 or k79_177_22 or k79_177_3 or k79_177_4 or k79_87_10 or (k79_109_65 and k79_109_66)

5. Glutamate dehydrogenase (NADP), EC 1.4.1.13, 1.4.1.3, 1.4.1.4
   L-Glutamate + H2O + NADP+ ⇌ 2-Oxoglutarate + H+ + NADPH + Ammonium  (cytosol)
   Genes: k79_123_13

6. Glutamate synthase  NADH2, EC 1.4.1.14
   2-Oxoglutarate + L-Glutamine + H+ + NADH → 2 L-Glutamate + NAD+  (cytosol)
   Genes: k79_123_13 or k79_24_39 or (k79_123_13 and k79_87_84 and k79_87_85)

7. Glutamate synthase (NADPH), EC 1.4.1.13
   2-Oxoglutarate + L-Glutamine + H+ + NADPH → 2 L-Glutamate + NADP+  (cytosol)
   Genes: k79_123_13 or k79_24_39